Phosphatidylcholine Biosynthesis PC(20:4(5Z,8Z,11Z,14Z)/20:1(11Z)) (SMP0014721, PW015592)

Organism: Homo sapiens
Category: Metabolic

Description
Phosphatidylcholines (PC) are a class of phospholipids that incorporate a phosphocholine headgroup into a diacylglycerol backbone. They are the most abundant phospholipid in eukaryotic cell membranes and has both structural and signalling roles. In eukaryotes, there exist two phosphatidylcholine biosynthesis pathways: the Kennedy pathway and the methylation pathway. The Kennedy pathway begins with the direct phosphorylation of free choline into phosphocholine followed by conversion into CDP-choline and subsequently phosphatidylcholine. It is the major synthesis route in animals. The methylation pathway involves the 3 successive methylations of phosphatidylethanolamine to form phosphatidylcholine. The first reaction of the Kennedy pathway involves the cytosol-localized enzyme choline/ethanolamine kinase catalyzing the conversion of choline into phosphocholine. Second, choline-phosphate cytidylyltransferase, localized to the endoplasmic reticulum membrane, catalyzes the conversion of phosphocholine to CDP-choline. Last, choline/ethanolaminephosphotransferase catalyzes phosphatidylcholine biosynthesis from CDP-choline. It requires either magnesium or manganese ions as cofactors. A parallel Kennedy pathway forms phosphatidylethanolamine from ethanolamine - the only difference being a different enzyme, ethanolamine-phosphate cytidylyltransferase, catalyzing the second step. Phosphatidylethanolamine is also synthesized from phosphatidylserine in the mitochondrial membrane by phosphatidylserine decarboxylase. Phosphatidylethanolamine funnels into the methylation pathway in which phosphatidylethanolamine N-methyltransferase (PEMT) then catalyzes three sequential N-methylation steps to convert phosphatidylethanolamine to phosphatidylcholine. PEMT uses S-adenosyl-L-methionine as a methyl donor.

Steps
1. Ethanolamine + Adenosine triphosphate => Adenosine diphosphate + Hydrogen Ion + O-Phosphoethanolamine; enzyme: Choline kinase alpha (CHKA); EC 2.7.1.82
2. Cytidine triphosphate + O-Phosphoethanolamine => CDP-Ethanolamine + Pyrophosphate; enzyme: Ethanolamine-phosphate cytidylyltransferase (PCYT2); EC 2.7.7.14
3. CDP-Ethanolamine + DG(20:4(5Z,8Z,11Z,14Z)/20:1(11Z)/0:0) => Cytidine monophosphate + PE(20:4(5Z,8Z,11Z,14Z)/20:1(11Z)); enzyme: Choline/ethanolaminephosphotransferase 1 (CEPT1)
4. PE(20:4(5Z,8Z,11Z,14Z)/20:1(11Z)) + S-Adenosylmethionine => S-Adenosylhomocysteine + PE-NMe(20:4(5Z,8Z,11Z,14Z)/20:1(11Z)); enzyme: Phosphatidylethanolamine N-methyltransferase (PEMT)
5. S-Adenosylmethionine + PE-NMe(20:4(5Z,8Z,11Z,14Z)/20:1(11Z)) => S-Adenosylhomocysteine + PE-NMe2(20:4(5Z,8Z,11Z,14Z)/20:1(11Z)); enzyme: Phosphatidylethanolamine N-methyltransferase (PEMT); EC 2.1.1.71
6. PE-NMe2(20:4(5Z,8Z,11Z,14Z)/20:1(11Z)) + S-Adenosylmethionine => PC(20:4(5Z,8Z,11Z,14Z)/20:1(11Z)) + S-Adenosylhomocysteine; enzyme: Phosphatidylethanolamine N-methyltransferase (PEMT); EC 2.1.1.71
7. Choline + Adenosine triphosphate => Adenosine diphosphate + Phosphorylcholine; enzyme: Choline kinase alpha (CHKA)
8. Cytidine triphosphate + Phosphorylcholine => CDP-Choline + Pyrophosphate; enzyme: Choline-phosphate cytidylyltransferase A (PCYT1A); EC 2.7.7.15
9. DG(20:4(5Z,8Z,11Z,14Z)/20:1(11Z)/0:0) + CDP-Choline => Cytidine monophosphate + PC(20:4(5Z,8Z,11Z,14Z)/20:1(11Z)) + Hydrogen Ion; enzyme: Choline/ethanolaminephosphotransferase 1 (CEPT1)
10. PS(20:4(5Z,8Z,11Z,14Z)/20:1(11Z)) => PE(20:4(5Z,8Z,11Z,14Z)/20:1(11Z)) + Carbon dioxide; enzyme: Phosphatidylserine decarboxylase proenzyme (PISD)

Proteins
Phosphatidylethanolamine N-methyltransferase (PEMT, Q9UBM1); Phosphatidylserine decarboxylase proenzyme (PISD, Q9UG56); Ethanolamine-phosphate cytidylyltransferase (PCYT2, Q99447); Choline/ethanolaminephosphotransferase 1 (CEPT1, Q9Y6K0); Choline kinase alpha (CHKA, P35790); Choline-phosphate cytidylyltransferase A (PCYT1A, P49585)

Metabolites
Adenosine diphosphate; Adenosine triphosphate; CDP-Choline; CDP-Ethanolamine; Carbon dioxide; Choline; Cytidine monophosphate; Cytidine triphosphate; DG(20:4(5Z,8Z,11Z,14Z)/20:1(11Z)/0:0); Ethanolamine; Hydrogen Ion; O-Phosphoethanolamine; PC(20:4(5Z,8Z,11Z,14Z)/20:1(11Z)); PE(20:4(5Z,8Z,11Z,14Z)/20:1(11Z)); PE-NMe(20:4(5Z,8Z,11Z,14Z)/20:1(11Z)); PE-NMe2(20:4(5Z,8Z,11Z,14Z)/20:1(11Z)); PS(20:4(5Z,8Z,11Z,14Z)/20:1(11Z)); Phosphorylcholine; Pyrophosphate; S-Adenosylhomocysteine; S-Adenosylmethionine

References
PMID 19915674, PMID 22791820, PMID 10893425, PMID 24387990, PMID 24387991, PMID 7918629, PMID 9083101, PMID 14702039